AGORA2 Enterococcus faecium E0679: Glycine, serine, alanine, and threonine metabolism
Organism: Enterococcus faecium E0679
8 reactions and 9 genes.

1. aspartate-semialdehyde dehydrogenase (ASAD), EC 1.2.1.11
   L-Aspartate 4-semialdehyde + NADP+ + phosphate ⇌ 4-Phospho-L-aspartate + H+ + NADPH  (cytosol)
   Genes: 1138885.3.1745_2.peg

2. aspartate kinase (ASPK), EC 2.7.2.4
   L-aspartate + ATP ⇌ 4-Phospho-L-aspartate + ADP  (cytosol)
   Genes: 1138885.3.1744.peg

3. glycine cleavage complex (GCCb), EC 2.1.2.10
   S-Aminomethyldihydrolipoylprotein + 5,6,7,8-Tetrahydrofolate → Dihydrolipolprotein + 5,10-Methylenetetrahydrofolate + Ammonium  (cytosol)
   Genes: OGI_RS11085 and unknown gene

4. glycine-cleavage complex (GCCc), EC 1.8.1.4
   Dihydrolipolprotein + NAD+ → H+ + Lipoylprotein + NADH  (cytosol)
   Genes: (OGI_RS11085 and unknown genes and OGI_RS11085 and unknown gene)

5. Glycine Hydroxymethyltransferase, Reversible (GHMT2r), EC 2.1.2.1
   L-serine + 5,6,7,8-Tetrahydrofolate ⇌ Glycine + H2O + 5,10-Methylenetetrahydrofolate  (cytosol)
   Genes: 1138885.3.1076.peg

6. glycine C-acetyltransferase (GLYAT), EC 2.3.1.29
   Acetyl-CoA + Glycine ⇌ L-2-amino-3-oxobutanoic acid + CoA  (cytosol)
   Genes: 1138885.3.466_4.peg or 1138885.3.467_4.peg

7. 3-Phospho-D-glycerateNAD+ 2-oxidoreductase (PGCDr), EC 1.1.1.95
   3-Phospho-D-glycerate + NAD+ ⇌ 3-phosphonatooxypyruvate(3-) + H+ + NADH  (cytosol)
   Genes: 1138885.3.1115.peg or 1138885.3.825.peg

8. L-threonine dehydrogenase (THRD), EC 1.1.1.103
   NAD+ + L-threonine → L-2-amino-3-oxobutanoic acid + H+ + NADH  (cytosol)
   Genes: 1138885.3.465.peg

Genes: 1138885.3.1745_2.peg, 1138885.3.1744.peg, OGI_RS11085, 1138885.3.1076.peg, 1138885.3.466_4.peg, 1138885.3.467_4.peg, 1138885.3.1115.peg, 1138885.3.825.peg, 1138885.3.465.peg